# beta-Lactam resistance - Brucella melitensis M5-90
KEGG pathway bmg01501
Organism: Brucella melitensis M5-90 (Prokaryotes > Bacteria > Alphaproteobacteria > Brucella)
The steps and any description are KEGG's general ones. This genome's genes are matched to them by orthology.
Class: Human Diseases > Drug resistance: antimicrobial

Interactions and regulation (reference wiring, genes placed by orthology):
  Key: -> activation, -| inhibition, => induced expression, =| repressed expression, --- binding, -+- dissociation, ..> indirect effect, -/- lost interaction, ... state change.
  beta-Lactam antibiotics -| BM590_A0119 [mrcA]/BM590_A0599 [mrcA]/BM590_A0923 [mrcA]; BM590_A1438 [ftsI]; the complex of BM590_A0304 [acrB] group (BM590_A0304 [acrB], BM590_A0320 [acrB], BM590_A1088 [acrB], BM590_B0322 [acrB]) + BM590_A0303 [acrA] group (BM590_A0303 [acrA], BM590_A0319 [acrA], BM590_A1089 [acrA], BM590_B0323 [acrA]) + BM590_A0954 [tolC]
  beta-Lactam antibiotics -> BM590_B0508 [oppA] group (BM590_B0508 [oppA], BM590_B0509 [oppA], BM590_B0507 [oppB], BM590_B0506 [oppC], BM590_B0505 [oppF]) (indirect effect)
  BM590_B0508 [oppA] group -> BM590_A0886 [nagZ] (indirect effect)

Genes:
  BM590_A0886: beta-hexosaminidase A precursor [K01207; EC 3.2.1.52]
  BM590_B0508: oligopeptide-binding protein oppA [K15580]
  BM590_B0509: oligopeptide-binding protein oppA [K15580]
  BM590_B0507: conserved hypothetical protein [K15581]
  BM590_B0506: binding-protein-dependent transport systems inner membrane component [K15582]
  BM590_B0505: ABC transporter [K10823]
  BM590_A0303: efflux transporter, RND family, MFP subunit [K03585]
  BM590_A0319: efflux transporter, RND family, MFP subunit [K03585]
  BM590_A1089: efflux transporter, RND family, MFP subunit [K03585]
  BM590_B0323: RND family efflux transporter MFP subunit [K03585]
  BM590_A0304: acriflavin resistance protein [K18138]
  BM590_A0320: transporter, hydrophobe/amphiphile efflux-1, HAE1 family protein [K18138]
  BM590_A1088: acriflavin resistance protein [K18138]
  BM590_B0322: hydrophobe/amphiphile efflux-1 family protein [K18138]
  BM590_A0954: type I secretion outer membrane protein, TolC family protein [K12340]
  BM590_A0119: penicillin-binding protein, 1A family protein [K05366; EC 2.4.99.28, 3.4.16.4]
  BM590_A0599: penicillin-binding protein, 1A family protein [K05366; EC 2.4.99.28, 3.4.16.4]
  BM590_A0923: penicillin-binding protein, 1A family protein [K05366; EC 2.4.99.28, 3.4.16.4]
  BM590_A1438: penicillin-binding protein 2 [K03587; EC 3.4.16.4]
